Alanine, aspartate and glutamate metabolism - Enterobacter cloacae ECNIH2
KEGG pathway ecle00250
Organism: Enterobacter cloacae ECNIH2 (Prokaryotes > Bacteria > Enterobacteria > Enterobacter)
Derived from the reference map by orthology, which does not show that the pathway is active here.
Class: Metabolism > Amino acid metabolism

[GABA (gamma-Aminobutyrate) shunt (module M00027, partly present)]
1. L-Glutamate => 4-Aminobutanoate. Reaction R00261. No gene is listed for this step.
2. 4-Aminobutanoate <=> Succinate semialdehyde. 4-Aminobutanoate + 2-Oxoglutarate <=> Succinate semialdehyde + L-Glutamate (R01648, EC 2.6.1.19). Catalysed by 4-aminobutyrate aminotransferase: ECNIH2_21950.
3. Succinate semialdehyde => Succinate. Succinate semialdehyde + NAD+ + H2O <=> Succinate + NADH + H+ (R00713, EC 1.2.1.16, 1.2.1.24). Catalysed by succinate-semialdehyde dehydrogenase / glutarate-semialdehyde dehydrogenase: ECNIH2_03850, gabD (ECNIH2_21005), ECNIH2_24840; succinate-semialdehyde dehydrogenase: ECNIH2_11400. Alternatively: Succinate semialdehyde + NADP+ + H2O <=> Succinate + NADPH + H+ (R00714, EC 1.2.1.16, 1.2.1.79). Catalysed by succinate-semialdehyde dehydrogenase / glutarate-semialdehyde dehydrogenase: ECNIH2_03850, gabD, ECNIH2_24840; succinate-semialdehyde dehydrogenase: ECNIH2_11400.

[Further reactions]
  L-Glutamate <=> Ammonia + 2-Oxoglutarate. L-Glutamate + NADP+ + H2O <=> 2-Oxoglutarate + Ammonia + NADPH + H+ (R00248, EC 1.4.1.13, 1.4.1.4). Catalysed by glutamate dehydrogenase (NADP+): ECNIH2_09570; glutamate synthase (NADPH) large chain: gltB (ECNIH2_20900); glutamate synthase (NADPH) small chain: ECNIH2_20905.
  L-Glutamine + 2-Oxoglutarate => L-Glutamate. 2 L-Glutamate + NADP+ <=> L-Glutamine + 2-Oxoglutarate + NADPH + H+ (R00114, EC 1.4.1.13). Catalysed by glutamate synthase (NADPH) large chain: gltB; glutamate synthase (NADPH) small chain: ECNIH2_20905.
  L-Glutamate => L-Glutamine. ATP + L-Glutamate + Ammonia <=> ADP + Orthophosphate + L-Glutamine (R00253, EC 6.3.1.2). Catalysed by glutamine synthetase: glnA (ECNIH2_23300).
  L-Glutamine => Ammonia + L-Glutamate. L-Glutamine + H2O <=> L-Glutamate + Ammonia (R00256, EC 3.5.1.2, 6.3.5.5). Catalysed by glutaminase: ECNIH2_11410; carbamoyl-phosphate synthase large subunit: carB (ECNIH2_04360); carbamoyl-phosphate synthase small subunit: ECNIH2_04355.
  L-Glutamine => Carbamoyl phosphate. 2 ATP + L-Glutamine + HCO3- + H2O <=> 2 ADP + Orthophosphate + L-Glutamate + Carbamoyl phosphate (R00575, EC 6.3.5.5). Catalysed by carbamoyl-phosphate synthase large subunit: carB; carbamoyl-phosphate synthase small subunit: ECNIH2_04355.
  2-Oxoglutaramate => 2-Oxoglutarate. 2-Oxoglutaramate + H2O <=> 2-Oxoglutarate + Ammonia (R00269, EC 3.5.1.3). Catalysed by omega-amidase: ECNIH2_05275.
  L-Glutamine => D-Glucosamine 6-phosphate. L-Glutamine + D-Fructose 6-phosphate <=> L-Glutamate + D-Glucosamine 6-phosphate (R00768, EC 2.6.1.16). Catalysed by glutamine---fructose-6-phosphate transaminase (isomerizing): ECNIH2_00135.
  L-Glutamine => 5-Phosphoribosylamine. 5-Phosphoribosylamine + Diphosphate + L-Glutamate <=> L-Glutamine + 5-Phospho-alpha-D-ribose 1-diphosphate + H2O (R01072, EC 2.4.2.14). Catalysed by amidophosphoribosyltransferase: ECNIH2_16160.
  (S)-1-Pyrroline-5-carboxylate <=> L-Glutamate. (S)-1-Pyrroline-5-carboxylate + NAD+ + 2 H2O <=> L-Glutamate + NADH + H+ (R00707, EC 1.2.1.88). Catalysed by RHH-type transcriptional regulator, proline utilization regulon repressor / proline dehydrogenase / delta 1-pyrroline-5-carboxylate dehydrogenase: putA (ECNIH2_08830).
  (S)-1-Pyrroline-5-carboxylate <=> L-Glutamate. (S)-1-Pyrroline-5-carboxylate + NADP+ + 2 H2O <=> L-Glutamate + NADPH + H+ (R00708, EC 1.2.1.88). Catalysed by RHH-type transcriptional regulator, proline utilization regulon repressor / proline dehydrogenase / delta 1-pyrroline-5-carboxylate dehydrogenase: putA.
  L-Alanine <=> Pyruvate. L-Alanine + 2-Oxoglutarate <=> Pyruvate + L-Glutamate (R00258, EC 2.6.1.2). Catalysed by alanine-synthesizing transaminase: ECNIH2_16025.
  2-Oxosuccinamate => Oxaloacetate. 2-Oxosuccinamate + H2O <=> Oxaloacetate + Ammonia (R00348, EC 3.5.1.3). Catalysed by omega-amidase: ECNIH2_05275.
  L-Aspartate <=> Oxaloacetate. L-Aspartate + 2-Oxoglutarate <=> Oxaloacetate + L-Glutamate (R00355, EC 2.6.1.1). Catalysed by aspartate aminotransferase: ECNIH2_08510.
  L-Aspartate => Oxaloacetate. L-Aspartate + H2O + Oxygen <=> Oxaloacetate + Ammonia + Hydrogen peroxide (R00357, EC 1.4.3.16). Catalysed by L-aspartate oxidase: ECNIH2_17285.
  L-Aspartate => L-Asparagine. ATP + L-Aspartate + Ammonia <=> AMP + Diphosphate + L-Asparagine (R00483, EC 6.3.1.1). Catalysed by aspartate--ammonia ligase: ECNIH2_00060.
  L-Asparagine => L-Aspartate. L-Asparagine + H2O <=> L-Aspartate + Ammonia (R00485, EC 3.5.1.1). Catalysed by L-asparaginase: ansA (ECNIH2_09545); L-asparaginase / beta-aspartyl-peptidase: ECNIH2_07915.
  L-Aspartate => Fumarate. L-Aspartate <=> Fumarate + Ammonia (R00490, EC 4.3.1.1). Catalysed by aspartate ammonia-lyase: aspA (ECNIH2_02860).
  L-Aspartate <=> L-Asparagine. ATP + L-Aspartate + L-Glutamine + H2O <=> AMP + Diphosphate + L-Asparagine + L-Glutamate (R00578, EC 6.3.5.4). Catalysed by asparagine synthase (glutamine-hydrolysing): asnB (ECNIH2_07125).
  L-Aspartate => N6-(1,2-Dicarboxyethyl)-AMP. GTP + IMP + L-Aspartate <=> GDP + Orthophosphate + N6-(1,2-Dicarboxyethyl)-AMP (R01135, EC 6.3.4.4). Catalysed by adenylosuccinate synthase: ECNIH2_03070.
  N6-(1,2-Dicarboxyethyl)-AMP => Fumarate. N6-(1,2-Dicarboxyethyl)-AMP <=> Fumarate + AMP (R01083, EC 4.3.2.2). Catalysed by adenylosuccinate lyase: ECNIH2_09390.
  L-Aspartate => N-Carbamoyl-L-aspartate. Carbamoyl phosphate + L-Aspartate <=> Orthophosphate + N-Carbamoyl-L-aspartate (R01397, EC 2.1.3.2). Catalysed by aspartate carbamoyltransferase catalytic subunit: ECNIH2_03490; aspartate carbamoyltransferase regulatory subunit: ECNIH2_03485.
  L-Aspartate => N-(L-Arginino)succinate. ATP + L-Citrulline + L-Aspartate <=> AMP + Diphosphate + N-(L-Arginino)succinate (R01954, EC 6.3.4.5). Catalysed by argininosuccinate synthase: ECNIH2_20655.
  N-(L-Arginino)succinate => Fumarate. N-(L-Arginino)succinate <=> Fumarate + L-Arginine (R01086, EC 4.3.2.1). Catalysed by argininosuccinate lyase: ECNIH2_22865.
